Carnobacterium_maltaromaticum_S41_bc36_testmultiplegenomes (TheMEMOLab/SalmonMicrobialGenomeAtlas_SMGA): Inositol phosphate metabolism
Organism: Carnobacterium maltaromaticum
8 reactions and 11 genes.

reaction | equation | compartment | EC | gene rule | PMID
5DGCLURI: 5-deoxy-glucuronate isomerase (EC 5.3.1.-) | 5-Deoxy glucuronic acid ⇌ 2-deoxy-5-keto-D-gluconic acid | cytosol | - | Carnobacterium_maltaromaticum_S41_bc36__testmultiplegenomes.RAST.CDS.2597 or Carnobacterium_maltaromaticum_S41_bc36__testmultiplegenomes.RAST.CDS.2596 | -
D5KGK: 2-Deoxy-5-Keto-D-gluconate kinase | ATP + 2-deoxy-5-keto-D-gluconic acid → ADP + 6-phosphonato-5-dehydro-2-deoxy-D-gluconate(3-) + H+ | cytosol | 2.7.1.92 | Carnobacterium_maltaromaticum_S41_bc36__testmultiplegenomes.RAST.CDS.2595 | -
D5KGPA: 2-Deoxy-5-keto-D-gluconate 6-phosphate aldolase | 6-phosphonato-5-dehydro-2-deoxy-D-gluconate(3-) → Dihydroxyacetone phosphate + 3-oxopropanoate | cytosol | 4.1.2.29 | Carnobacterium_maltaromaticum_S41_bc36__testmultiplegenomes.RAST.CDS.2587 | -
MI1PP: Myo-Inositol 1-Phosphatase | H2O + 1D-myo-inositol 1-phosphate(2-) → myo-inositol + phosphate | cytosol | 3.1.3.25 | Carnobacterium_maltaromaticum_S41_bc36__testmultiplegenomes.RAST.CDS.1582 | -
INS2D: inositol 2 dehydrogenase | myo-inositol + NAD+ → 2-Inosose + H+ + NADH | cytosol | 1.1.1.18 | (Carnobacterium_maltaromaticum_S41_bc36__testmultiplegenomes.RAST.CDS.2590 or Carnobacterium_maltaromaticum_S41_bc36__testmultiplegenomes.RAST.CDS.841) or (Carnobacterium_maltaromaticum_S41_bc36__testmultiplegenomes.RAST.CDS.2588 or Carnobacterium_maltaromaticum_S41_bc36__testmultiplegenomes.RAST.CDS.835) or (Carnobacterium_maltaromaticum_S41_bc36__testmultiplegenomes.RAST.CDS.841 or Carnobacterium_maltaromaticum_S41_bc36__testmultiplegenomes.RAST.CDS.2590) | -
2INSD: 2-Inosose dehydratase | 2-Inosose → D-2,3-Diketo 4-deoxy-epi-inositol + H2O | cytosol | 4.2.1.44 | Carnobacterium_maltaromaticum_S41_bc36__testmultiplegenomes.RAST.CDS.2589 or Carnobacterium_maltaromaticum_S41_bc36__testmultiplegenomes.RAST.CDS.837 | -
MI3PP: Myo-Inositol 3-Phosphatase | H2O + 1D-myo-inositol 3-phosphate(2-) → myo-inositol + phosphate | cytosol | 3.1.3.25 | Carnobacterium_maltaromaticum_S41_bc36__testmultiplegenomes.RAST.CDS.1582 | -
MI4PP: Myo-Inositol 4-Phosphatase | H2O + 1D-myo-inositol 4-phosphate(2-) → myo-inositol + phosphate | cytosol | 3.1.3.25 | Carnobacterium_maltaromaticum_S41_bc36__testmultiplegenomes.RAST.CDS.1582 | -